One subsystem of R_intestinalis_L182 (cumbof/muODE), a genome-scale metabolic model of an organism or community that the file does not name: 4 reactions and 3 genes.

reaction | equation | compartment | EC | gene rule | PMID
CTP:alpha-D-glucose-1-phosphate cytidylyltransferase | Glucose-1-phosphate + CTP ⇌ PPi + CDP-glucose | cytosol | 2.7.7.33 | LR027880_1_779 | -
CDPglucose 4,6-hydro-lyase | CDP-glucose → H2O + CDP-4-dehydro-6-deoxy-D-glucose | cytosol | 4.2.1.45 | LR027880_1_786 | -
CDP-4-dehydro-3,6-dideoxy-D-glucose:NAD+ 3-oxydoreductase | H+ + NADH + CDP-4-dehydro-6-deoxy-D-glucose → H2O + NAD + CDP-4-dehydro-3,6-dideoxy-D-glucose | cytosol | 1.17.1.1 | LR027880_1_780 | -
CDP-4-dehydro-3,6-dideoxy-D-glucose:NADP+ 3-oxydoreductase | H+ + NADPH + CDP-4-dehydro-6-deoxy-D-glucose → H2O + NADP + CDP-4-dehydro-3,6-dideoxy-D-glucose | cytosol | 1.17.1.1 | LR027880_1_780 | -

Genes: LR027880_1_779, LR027880_1_786, LR027880_1_780

Subsystem: CDP-4-dehydro-3,6-dideoxy-D-glucose biosynthesis